Glycerolipid metabolism - Mycoplasma capricolum subsp. capripneumoniae 9231-Abomsa
KEGG pathway mcac00561
Organism: Mycoplasma capricolum subsp. capripneumoniae 9231-Abomsa (Prokaryotes > Bacteria > Mycoplasmatota > Mycoplasma)
The steps and any description are KEGG's general ones. This genome's genes are matched to them by orthology.
Class: Metabolism > Lipid metabolism

## Reactions
  1-Acyl-sn-glycerol 3-phosphate => Phosphatidate. Phosphatidate + CoA <=> 1-Acyl-sn-glycerol 3-phosphate + Acyl-CoA (R02241, EC 2.3.1.51). Catalysed by 1-acyl-sn-glycerol-3-phosphate acyltransferase: plsC (MCCP01_0487).
  Glycerol => sn-Glycerol 3-phosphate. ATP + Glycerol <=> ADP + sn-Glycerol 3-phosphate (R00847, EC 2.7.1.30). Catalysed by glycerol kinase: glpK (MCCP01_0273).
  Acyl phosphate + sn-Glycerol 3-phosphate => 1-Acyl-sn-glycerol 3-phosphate. Acyl phosphate + sn-Glycerol 3-phosphate <=> 1-Acyl-sn-glycerol 3-phosphate + Orthophosphate (R12241, EC 2.3.1.275). Catalysed by acyl phosphate:glycerol-3-phosphate acyltransferase: plsY (MCCP01_0143).
  Glycerone => Glycerone phosphate. Phosphoenolpyruvate + Glycerone <=> Pyruvate + Glycerone phosphate (R01012, EC 2.7.1.121). Catalysed by phosphoenolpyruvate---glycerone phosphotransferase subunit DhaL: dhaL (MCCP01_0292); phosphoenolpyruvate---glycerone phosphotransferase subunit DhaM: dhaM (MCCP01_0293).
  Acyl-[acyl-carrier protein] => Acyl phosphate. Acyl-[acyl-carrier protein] + Orthophosphate <=> Acyl phosphate + Acyl-carrier protein (R12240, EC 2.3.1.274). Catalysed by phosphate acyltransferase: plsX (MCCP01_0573).
